acetate conversion to acetyl-CoA in an organism or community that the file does not name
Subsystem of miBC2022_Pumilibacter_muris_CLA_AA_M08-draft (thh32/MiMiC2), a genome-scale metabolic model of an organism or community that the file does not name. It holds 3 reactions and 1 gene.

reaction | equation | compartment | EC | gene rule | PMID
Acetate:CoA ligase (AMP-forming) | ATP + CoA + Acetate → H+ + AMP + PPi + Acetyl-CoA | cytosol | 6.2.1.1 | NODE_11_length_57146_cov_369.013037_50611_49013 | -
ATP:acetate adenylyltransferase | ATP + Acetate → PPi + Acetyl adenylate | cytosol | 6.2.1.1 | NODE_11_length_57146_cov_369.013037_50611_49013 | -
acetyl adenylate:CoA acetyltransferase | CoA + Acetyl adenylate → H+ + AMP + Acetyl-CoA | cytosol | 6.2.1.1 | NODE_11_length_57146_cov_369.013037_50611_49013 | -